Lactobacillus reuteri strain 484_32 (Tjmoutinho/Lactobacillus): Reactions with no subsystem (part 2 of 2)
Organism: Limosilactobacillus reuteri
320 reactions and 220 genes.

reaction | equation | compartment | EC | gene rule | PMID
12-methyl-3-oxo-tetra-decanoyl-ACP:NADP+ oxidoreductase | NADPH + H+ + 12-methyl-3-oxo-tetra-decanoyl-ACP => NADP + 12-methyl-3-hydroxy-tetra-decanoyl-ACP | cytosol | 1.1.1.0 | - | -
12-methyl-3-hydroxy-tetra-decanoyl-ACP hydro-lyase | 12-methyl-3-hydroxy-tetra-decanoyl-ACP => H2O + 12-methyl-trans-tetra-dec-2-enoyl-ACP | cytosol | 4.2.1.0 | - | -
12-methyl-trans-tetra-dec-2-enoyl-ACP:NAD+ oxidoreductase (A-specific) | NADH + H+ + 12-methyl-trans-tetra-dec-2-enoyl-ACP => NAD + 12-methyl-tetra-decanoyl-ACP | cytosol | 1.3.1.0 | 1598_._176_._peg_._216 | -
12-methyl-tetra-decanoyl-ACP:malonyl-[acyl-carrier-protein] C-acyltransferase (decarboxylating) | Malonyl-acyl-carrierprotein- + 12-methyl-tetra-decanoyl-ACP => CO2 + ACP + 14-methyl-3-oxo-hexa-decanoyl-ACP | cytosol | 2.3.1.0 | - | -
14-methyl-3-oxo-hexa-decanoyl-ACP:NADP+ oxidoreductase | NADPH + H+ + 14-methyl-3-oxo-hexa-decanoyl-ACP => NADP + 14-methyl-3-hydroxy-hexa-decanoyl-ACP | cytosol | 1.1.1.0 | - | -
14-methyl-3-hydroxy-hexa-decanoyl-ACP hydro-lyase | 14-methyl-3-hydroxy-hexa-decanoyl-ACP => H2O + 14-methyl-trans-hexa-dec-2-enoyl-ACP | cytosol | 4.2.1.0 | - | -
14-methyl-trans-hexa-dec-2-enoyl-ACP:NAD+ oxidoreductase (A-specific) | NADH + H+ + 14-methyl-trans-hexa-dec-2-enoyl-ACP => NAD + 14-methyl-hexa-decanoyl-ACP | cytosol | 1.3.1.0 | 1598_._176_._peg_._216 | -
DNA replication | => DNA replication | cytosol | - | (1598_._176_._peg_._1401 or 1598_._176_._peg_._186) and (1598_._176_._peg_._1403 or 1598_._176_._peg_._2080 or 1598_._176_._peg_._327) and 1598_._176_._peg_._1104 and 1598_._176_._peg_._1232 and 1598_._176_._peg_._1429 and 1598_._176_._peg_._1725 and 1598_._176_._peg_._1769 and 1598_._176_._peg_._1770 and 1598_._176_._peg_._1775 and 1598_._176_._peg_._1935 and 1598_._176_._peg_._1936 and 1598_._176_._peg_._1939 and 1598_._176_._peg_._1953 and 1598_._176_._peg_._2082 and 1598_._176_._peg_._2083 and 1598_._176_._peg_._2086 and 1598_._176_._peg_._2087 and 1598_._176_._peg_._2389 and 1598_._176_._peg_._2395 and 1598_._176_._peg_._2741 | -
ATP:guanidinoethyyl-methyl-phosphate phosphotransferase | ATP + Guanidinoethyl methyl phosphate <=> ADP + H+ + N'-Phosphoguanidinoethyl methyl phosphate | cytosol | 2.7.3.7 | 1598_._176_._peg_._2400 | -
O-Succinylbenzoyl-CoA 1,4-dihydroxy-2-naphthoate-lyase | Succinylbenzoyl-CoA => CoA + 1-4-Dihydroxy-2-naphthoate | cytosol | 4.1.3.36 | 1598_._176_._peg_._690 | -
ATP:D-ribose-5-phosphate 1-phosphotransferase | ATP + H+ + ribose-5-phosphate <=> ADP + Ribose 1,5-bisphosphate | cytosol | 2.7.1.18 | 1598_._176_._peg_._235 or 1598_._176_._peg_._2588 | -
isopentadecanoyl-lipoteichoic acid synthesis (n=24), linked, glucose substituted | 24 UDP-glucose + Isopentadecanoyllipoteichoic acid (n=24), linked, unsubstituted <=> 24 UDP + Isopentadecanoyllipoteichoic acid (n=24), linked, glucose substituted | cytosol | 2.4.1.52 | 1598_._176_._peg_._551 | -
Deoxylimonate A-ring-lactonohydrolase | H2O + Deoxylimonate <=> H+ + Deoxylimononic acid D-ring-lactone | cytosol | 3.1.1.46 | 1598_._176_._peg_._1463 | -
rxn03463 | CMP-N-acetylneuraminate + GT1a <=> CMP + H+ + GQ1 | cytosol | 2.4.99.8 | 1598_._176_._peg_._2749 | -
Lactose galactohydrolase | H2O + LACT <=> D-Glucose + Galactose | cytosol | 3.2.1.108, 3.2.1.23 | 1598_._176_._peg_._1690 or 1598_._176_._peg_._1338 or 1598_._176_._peg_._1689 or 1598_._176_._peg_._1338 | -
Maltodextrin glucosidase (maltopentaose) | H2O + Maltopentaose <=> D-Glucose + Maltotetraose | cytosol | - | 1598_._176_._peg_._548 | -
Maltodextrin glucosidase (maltohexaose) | H2O + Maltohexaose <=> D-Glucose + Maltopentaose | cytosol | - | 1598_._176_._peg_._548 | -
Maltodextrin glucosidase (maltotetraose) | H2O + Maltotetraose <=> D-Glucose + Amylotriose | cytosol | - | 1598_._176_._peg_._548 | -
D-glucose aldose-ketose-isomerase | D-Glucose <=> D-Fructose | cytosol | 5.3.1.5 | 1598_._176_._peg_._2042 or 1598_._176_._peg_._2632 | -
ATP:D-fructose 6-phosphotransferase | ATP + D-Fructose <=> ADP + H+ + D-fructose-6-phosphate | cytosol | 2.7.1.1, 2.7.1.4 | 1598_._176_._peg_._714 | -
ITP:D-fructose-6-phosphate 1-phosphotransferase | ITP + D-fructose-6-phosphate <=> H+ + IDP + D-fructose-1,6-bisphosphate | cytosol | 2.7.1.11 | 1598_._176_._peg_._2784 or 1598_._176_._peg_._2948 or 1598_._176_._peg_._647 | -
UTP:D-fructose-6-phosphate 1-phosphotransferase | UTP + D-fructose-6-phosphate <=> UDP + H+ + D-fructose-1,6-bisphosphate | cytosol | 2.7.1.11 | 1598_._176_._peg_._2784 or 1598_._176_._peg_._2948 or 1598_._176_._peg_._647 | -
ADP:D-fructose-6-phosphate 1-phosphotransferase | ADP + D-fructose-6-phosphate <=> AMP + 2 H+ + D-fructose-1,6-bisphosphate | cytosol | 2.7.1.146 | 1598_._176_._peg_._2648 or 1598_._176_._peg_._474 or 1598_._176_._peg_._644 | -
CTP:D-fructose-6-phosphate 1-phosphotransferase | CTP + D-fructose-6-phosphate <=> H+ + CDP + D-fructose-1,6-bisphosphate | cytosol | 2.7.1.11 | 1598_._176_._peg_._2784 or 1598_._176_._peg_._2948 or 1598_._176_._peg_._647 | -
D-glucose-6-phosphate aldose-ketose-isomerase | D-glucose-6-phosphate <=> D-fructose-6-phosphate | cytosol | 5.3.1.9 | 1598_._176_._peg_._2042 or 1598_._176_._peg_._2632 | -
beta-D-fructose-2,6-bisphosphate 2-phosphohydrolase | H2O + D-Fructose 2,6-bisphosphate <=> Phosphate + 2 H+ + D-fructose-6-phosphate | cytosol | 3.1.3.46 | 1598_._176_._peg_._2839 | -
Maltodextrin glucosidase (maltoheptaose) | H2O + Maltoheptaose <=> D-Glucose + Maltohexaose | cytosol | - | 1598_._176_._peg_._548 | -
Gal-beta1->3GalNAc-beta1->4Gal-beta1->4Glc-beta1->1'Cer galactohydrolase | H2O + GA1 <=> Galactose + GA2 | cytosol | 3.2.1.23 | 1598_._176_._peg_._1338 | -
ATP:nucleoside-phosphate phosphotransferase | ATP + Nucleoside phosphate <=> ADP + NDP | cytosol | 2.7.4.4 | 1598_._176_._peg_._2744 or 1598_._176_._peg_._2976 | -
myristoyl-lipoteichoic acid synthesis (n=24), unlinked, D-alanine substituted | 24 ATP + 24 D-Alanine + Myristoyllipoteichoic acid (n=24), linked, unsubstituted => 24 PPi + 24 AMP + 50 H+ + Myristoyllipoteichoic acid (n=24), linked, D-alanine substituted | cytosol | - | 1598_._176_._peg_._1588 | -
L-Serine hydro-lyase (adding homocysteine) | L-Serine + Homocysteine <=> H2O + Cystathionine | cytosol | 4.2.1.22 | 1598_._176_._peg_._1852 or 1598_._176_._peg_._1852 | -
diacylglycerol kinase (n-C14:1) | ATP + 1,2-Diacyl-sn-glycerol ditetradec-7-enoyl <=> ADP + 1,2-ditetradec-7-enoyl-sn-glycerol 3-phosphate | cytosol | 2.7.1.107 | 1598_._176_._peg_._1787 | -
CDP-diacylglycerol synthetase (n-C14:1) | CTP + 1,2-ditetradec-7-enoyl-sn-glycerol 3-phosphate <=> PPi + H+ + CDP-1,2-ditetradec-7-enoylglycerol | cytosol | 2.7.7.41 | 1598_._176_._peg_._1633 | -
O3-acetyl-L-serine:thiosulfate 2-amino-2-carboxyethyltransferase (reducing, L-cysteine-forming) | H2S2O3 + O-Acetyl-L-serine + trdrd => Acetate + H+ + Sulfite + L-Cysteine + trdox | cytosol | 2.5.1.47, 2.5.1.49 | 1598_._176_._peg_._921 | -
NADH dehydrogenase (menaquinone-8 & 0 protons) | NADH + H+ + Menaquinone 8 => NAD + Menaquinol 8 | cytosol | 1.6.5.3 | 1598_._176_._peg_._2530 | -
quinone reductase | NADH + H+ + 2-Demethylmenaquinone 8 <=> NAD + 2-Demethylmenaquinol 8 | cytosol | 1.6.5.2, 1.6.5.3 | 1598_._176_._peg_._2530 | -
rxn03185 | CMP-N-acetylneuraminate + GD1a <=> CMP + H+ + GT1b | cytosol | 2.4.99.8 | 1598_._176_._peg_._2749 | -
rxn02687 | NAD + (R)-Mandelate <=> NADH + H+ + Benzoylformate | cytosol | 1.1.1.379, 1.2.1.- | 1598_._176_._peg_._142 or 1598_._176_._peg_._2033 | -
2-Aryl-2-methylmalonate carboxy-lyase | H+ + 2-Aryl-2-methylmalonate <=> CO2 + 2-Arylpropionate | cytosol | 4.1.1.76 | 1598_._176_._peg_._2546 | -
ATP:sedoheptulose 1-phosphotransferase | ATP + Volemulose <=> ADP + Sedoheptulose 1-phosphate | cytosol | 2.7.1.3 | 1598_._176_._peg_._1281 | -
reduced-riboflavin:NAD+ oxidoreductase | NADH + 2 H+ + Riboflavin <=> NAD + Reduced riboflavin | cytosol | 1.5.1.30, 1.5.1.41 | 1598_._176_._peg_._2752 | -
2-Acetolactate carboxy-lyase | H+ + ALCTT => CO2 + ACTN | cytosol | 4.1.1.5 | 1598_._176_._peg_._749 | -
NAD kinase (dTTP) | NAD + TTP <=> NADP + H+ + dTDP | cytosol | 2.7.1.23 | 1598_._176_._peg_._248 | -
methionyl aminopeptidase | H2O + gly-pro-L => Glycine + L-Proline | cytosol | - | 1598_._176_._peg_._1903 or 1598_._176_._peg_._2756 | -
FACOAL150(anteiso) | ATP + CoA + fa4 => PPi + AMP + fa4coa | cytosol | 6.2.1.3 | 1598_._176_._peg_._1216 | -
lactate oxidation | L-Lactate + Ubiquinone-8 => Pyruvate + Ubiquinol-8 | cytosol | 1.1.2.3 | 1598_._176_._peg_._1612 or 1598_._176_._peg_._1893 or 1598_._176_._peg_._2219 or 1598_._176_._peg_._435 or 1598_._176_._peg_._629 or 1598_._176_._peg_._713 | -
2-Acetolactate pyruvate-lyase (carboxylating) | TPP + ALCTT <=> Pyruvate + 2-Hydroxyethyl-ThPP | cytosol | 2.2.1.6 | 1598_._176_._peg_._748 | -
isopentadecanoyl-Diacylglycerol kinase | ATP + 1,2-Diisopentadecanoyl-sn-glycerol <=> ADP + 1,2-diisopentadecanoyl-sn-glycerol 3-phosphate | cytosol | 2.7.1.107 | 1598_._176_._peg_._1787 | -
isopentadecanoyl-phosphatidate cytidylyltransferase | CTP + 1,2-diisopentadecanoyl-sn-glycerol 3-phosphate <=> PPi + H+ + CDP-1,2-diisopentadecanoylglycerol | cytosol | 2.7.7.41 | 1598_._176_._peg_._1633 | -
Biuret amidohydrolase | H2O + H+ + Biuret <=> CO2 + NH3 + Urea | cytosol | 3.5.1.84 | 1598_._176_._peg_._1120 or 1598_._176_._peg_._2275 | -
diacylglycerol kinase (n-C18:1) | ATP + 1,2-Diacyl-sn-glycerol dioctadec-11-enoyl <=> ADP + 1,2-dioctadec-11-enoyl-sn-glycerol 3-phosphate | cytosol | 2.7.1.107 | 1598_._176_._peg_._1787 | -
CDP-diacylglycerol synthetase (n-C18:1) | CTP + 1,2-dioctadec-11-enoyl-sn-glycerol 3-phosphate <=> PPi + H+ + CDP-1,2-dioctadec-11-enoylglycerol | cytosol | 2.7.7.41 | 1598_._176_._peg_._1633 | -
diacylglycerol kinase (n-C16:0) | ATP + 1,2-Diacyl-sn-glycerol dihexadecanoyl <=> ADP + 1,2-dihexadecanoyl-sn-glycerol 3-phosphate | cytosol | 2.7.1.107 | 1598_._176_._peg_._1787 | -
CDP-diacylglycerol synthetase (n-C16:0) | CTP + 1,2-dihexadecanoyl-sn-glycerol 3-phosphate <=> PPi + H+ + CDP-1,2-dihexadecanoylglycerol | cytosol | 2.7.7.41 | 1598_._176_._peg_._1633 | -
isopentadecanoyl-lipoteichoic acid synthesis (n=24), unlinked, D-alanine substituted | 24 ATP + 24 D-Alanine + Isopentadecanoyllipoteichoic acid (n=24), linked, unsubstituted => 24 PPi + 24 AMP + 48 H+ + Isopentadecanoyllipoteichoic acid (n=24), linked, D-alanine substituted | cytosol | - | 1598_._176_._peg_._1588 | -
14-methyl-trans-pentadec-2-enoyl-ACP:NAD+ oxidoreductase (A-specific) | NADH + H+ + 14-methyl-trans-pentadec-2-enoyl-ACP => NAD + 14-methyl-pentadecanoyl-ACP | cytosol | 1.3.1.0 | 1598_._176_._peg_._216 | -
Undecaprenyl-diphospho-N-acetylmuramoyl-(N-acetylglucosamine)- | ATP + NH3 + Undecaprenyl-diphospho-N-acetylmuramoyl-(N-acetylglucosamine)-L-alanyl-D-glutamyl-L-lysyl-D-alanyl-D-alanine => ADP + Phosphate + H+ + Undecaprenyl-diphospho-N-acetylmuramoyl-(N-acetylglucosamine)-L-alanyl-D-glutaminyl-L-lysyl-D-alanyl-D-alanine | cytosol | 6.3.1.2 | 1598_._176_._peg_._2297 | -
10-methyl-trans-undec-2-enoyl-ACP:NAD+ oxidoreductase (A-specific) | NADH + H+ + 10-methyl-trans-undec-2-enoyl-ACP => NAD + 10-methyl-undecanoyl-ACP | cytosol | 1.3.1.0 | 1598_._176_._peg_._216 | -
6-methyl-trans-hept-2-enoyl-ACP:NAD+ oxidoreductase (A-specific) | NADH + H+ + 6-methyl-trans-hept-2-enoyl-ACP => NAD + 6-methyl-heptanoyl-ACP | cytosol | 1.3.1.0 | 1598_._176_._peg_._216 | -
guanylate kinase (GMP:dATP) | H+ + dATP + GMP <=> GDP + dADP | cytosol | - | 1598_._176_._peg_._2744 or 1598_._176_._peg_._2976 | -
rxn03282 | NAD + 5beta-Cholestane-3alpha,7alpha,26-triol <=> NADH + H+ + 3alpha,7alpha-Dihydroxy-5beta-cholestan-26-al | cytosol | 1.1.1.1 | 1598_._176_._peg_._137 or 1598_._176_._peg_._2384 or 1598_._176_._peg_._2428 or 1598_._176_._peg_._384 | -
Isomaltose 6-alpha-D-glucanohydrolase | H2O + Brachiose => 2 D-Glucose | cytosol | 3.2.1.10 | 1598_._176_._peg_._548 | -
RNA transcription | => RNA transcription | cytosol | - | 1598_._176_._peg_._132 and 1598_._176_._peg_._133 and 1598_._176_._peg_._1430 and 1598_._176_._peg_._1628 and 1598_._176_._peg_._1781 and 1598_._176_._peg_._2067 and 1598_._176_._peg_._2068 and 1598_._176_._peg_._2089 and 1598_._176_._peg_._99 | -
3-Phospho-D-erythronate hydro-lyase | 3-Phospho-D-erythronate <=> H2O + Phosphoenol-4-deoxy-3-tetrulosonate | cytosol | 4.2.1.11 | 1598_._176_._peg_._582 | -
Lysophospholipase L1 (2-acylglycerophosphotidate, n-C14:1) (periplasm) | H2O + 1-tetradec-7-enoyl-sn-glycerol 3-phosphate => 2 H+ + Glycerol-3-phosphate + tetradecenoate | cytosol | 3.1.1.5 | 1598_._176_._peg_._1463 | -
N-Methylhexanamide amidohydrolase | H2O + N-Methylhexanamide <=> Methanamine + Hexanoate | cytosol | 3.5.1.39 | 1598_._176_._peg_._2517 | -
alpha-D-Hexose 1-phosphate 1,6-phosphomutase | alpha-D-Hexose 1-phosphate <=> alpha-D-Hexose 6-phosphate | cytosol | 5.4.2.2 | 1598_._176_._peg_._571 | -
Biotin:apo-[propionyl-CoA:carbon-dioxide ligase (ADP-forming)] | ATP + BIOT + Apo-[propionyl-CoA-carboxylase (ATP-hydrolysing)] <=> PPi + AMP + H+ + Holo-[propionyl-CoA-carboxylase (ATP-hydrolysing)] | cytosol | 6.3.4.10 | 1598_._176_._peg_._1254 | -
Acetyl-CoA:maltose O-acetyltransferase | Acetyl-CoA + Maltose => CoA + Acetyl-maltose | cytosol | 2.3.1.79 | 1598_._176_._peg_._2557 | -
isotetradecanoyl-lipoteichoic acid synthesis (n=24), unlinked, D-alanine substituted | 24 ATP + 24 D-Alanine + Isotetradecanoyllipoteichoic acid (n=24), linked, unsubstituted => 24 PPi + 24 AMP + 48 H+ + Isotetradecanoyllipoteichoic acid (n=24), linked, D-alanine substituted | cytosol | - | 1598_._176_._peg_._1588 | -
aminopeptidase | H2O + Ala-Leu => L-Alanine + L-Leucine | cytosol | 3.4.13.18 | 1598_._176_._peg_._1903 or 1598_._176_._peg_._2756 | -
Secondary_alcohol:NAD+ oxidoreductase | NAD + Secondary alcohol <=> NADH + H+ + Ketone | cytosol | 1.1.1.1 | 1598_._176_._peg_._137 or 1598_._176_._peg_._2384 or 1598_._176_._peg_._2428 or 1598_._176_._peg_._384 | -
myristoyl-lipoteichoic acid synthesis (n=24), linked, glucose substituted | 24 UDP-glucose + Myristoyllipoteichoic acid (n=24), linked, unsubstituted <=> 24 UDP + Myristoyllipoteichoic acid (n=24), linked, glucose substituted | cytosol | 2.4.1.52 | 1598_._176_._peg_._551 | -
FACOAL170(anteiso) | ATP + CoA + fa12 => PPi + AMP + fa12coa | cytosol | 6.2.1.3 | 1598_._176_._peg_._1216 | -
Protein biosynthesis | => Protein biosynthesis | cytosol | - | (1598_._176_._peg_._112 or 1598_._176_._peg_._1329) and (1598_._176_._peg_._116 or 1598_._176_._peg_._2000) and (1598_._176_._peg_._117 or 1598_._176_._peg_._1999) and (1598_._176_._peg_._1420 or 1598_._176_._peg_._1997) and (1598_._176_._peg_._1562 or 1598_._176_._peg_._2740) and (1598_._176_._peg_._2289 or 1598_._176_._peg_._2367) and 1598_._176_._peg_._100 and 1598_._176_._peg_._101 and 1598_._176_._peg_._102 and 1598_._176_._peg_._106 and 1598_._176_._peg_._107 and 1598_._176_._peg_._108 and 1598_._176_._peg_._109 and 1598_._176_._peg_._110 and 1598_._176_._peg_._1102 and 1598_._176_._peg_._1103 and 1598_._176_._peg_._111 and 1598_._176_._peg_._113 and 1598_._176_._peg_._114 and 1598_._176_._peg_._115 and 1598_._176_._peg_._118 and 1598_._176_._peg_._119 and 1598_._176_._peg_._120 and 1598_._176_._peg_._121 and 1598_._176_._peg_._122 and 1598_._176_._peg_._123 and 1598_._176_._peg_._124 and 1598_._176_._peg_._125 and 1598_._176_._peg_._126 and 1598_._176_._peg_._128 and 1598_._176_._peg_._129 and 1598_._176_._peg_._1425 and 1598_._176_._peg_._1494 and 1598_._176_._peg_._1566 and 1598_._176_._peg_._1571 and 1598_._176_._peg_._1638 and 1598_._176_._peg_._1720 and 1598_._176_._peg_._1721 and 1598_._176_._peg_._1722 and 1598_._176_._peg_._1783 and 1598_._176_._peg_._1784 and 1598_._176_._peg_._1796 and 1598_._176_._peg_._1799 and 1598_._176_._peg_._183 and 1598_._176_._peg_._184 and 1598_._176_._peg_._2077 and 1598_._176_._peg_._2079 and 1598_._176_._peg_._2081 and 1598_._176_._peg_._2088 and 1598_._176_._peg_._2135 and 1598_._176_._peg_._2255 and 1598_._176_._peg_._2270 and 1598_._176_._peg_._2281 and 1598_._176_._peg_._2282 and 1598_._176_._peg_._2298 and 1598_._176_._peg_._2364 and 1598_._176_._peg_._2371 and 1598_._176_._peg_._2376 and 1598_._176_._peg_._245 and 1598_._176_._peg_._2450 and 1598_._176_._peg_._2452 and 1598_._176_._peg_._2506 and 1598_._176_._peg_._2535 and 1598_._176_._peg_._2539 and 1598_._176_._peg_._2825 and 1598_._176_._peg_._2914 and 1598_._176_._peg_._2936 and 1598_._176_._peg_._351 and 1598_._176_._peg_._422 and 1598_._176_._peg_._627 and 1598_._176_._peg_._773 and 1598_._176_._peg_._92 and 1598_._176_._peg_._93 and 1598_._176_._peg_._98 | -
isohexadecanoyl-Diacylglycerol kinase | ATP + 1,2-Diisohexadecanoyl-sn-glycerol <=> ADP + 1,2-diisohexadecanoyl-sn-glycerol 3-phosphate | cytosol | 2.7.1.107 | 1598_._176_._peg_._1787 | -
isohexadecanoyl-phosphatidate cytidylyltransferase | CTP + 1,2-diisohexadecanoyl-sn-glycerol 3-phosphate <=> PPi + H+ + CDP-1,2-diisohexadecanoylglycerol | cytosol | 2.7.7.41 | 1598_._176_._peg_._1633 | -
Lysophospholipase L2 (2-acylglycerophosphoglycerol, n-C14:1) | H2O + 2-Acyl-sn-glycero-3-phosphoglycerol tetradec-7-enoyl => H+ + Glycerophosphoglycerol + tetradecenoate | cytosol | 3.1.1.5 | 1598_._176_._peg_._1463 | -
palmitoyl-lipoteichoic acid synthesis (n=24), unlinked, D-alanine substituted | 24 ATP + 24 D-Alanine + Palmitoyllipoteichoic acid (n=24), linked, unsubstituted => 24 PPi + 24 AMP + 48 H+ + Palmitoyllipoteichoic acid (n=24), linked, D-alanine substituted | cytosol | - | 1598_._176_._peg_._1588 | -
isohexadecanoyl-lipoteichoic acid synthesis (n=24), unlinked, D-alanine substituted | 24 ATP + 24 D-Alanine + Isohexadecanoyllipoteichoic acid (n=24), linked, unsubstituted => 24 PPi + 24 AMP + 48 H+ + Isohexadecanoyllipoteichoic acid (n=24), linked, D-alanine substituted | cytosol | - | 1598_._176_._peg_._1588 | -
Maltodextrin glucosidase (dextrin) | 5 H2O + Dextrin => 6 D-Glucose | cytosol | - | 1598_._176_._peg_._548 | -
anteisopentadecanoyl-lipoteichoic acid synthesis (n=24), linked, glucose substituted | 24 UDP-glucose + Anteisopentadecanoyllipoteichoic acid (n=24), linked, unsubstituted <=> 24 UDP + Anteisopentadecanoyllipoteichoic acid (n=24), linked, glucose substituted | cytosol | 2.4.1.52 | 1598_._176_._peg_._551 | -
UDPglucosamine 4-epimerase | UDP-glucosamine <=> UDP-galactosamine | cytosol | 5.1.3.16 | 1598_._176_._peg_._2402 | -
ATP:erythritol 4-phosphotransferase | ATP + Phycite <=> ADP + D-Erythritol 4-phosphate | cytosol | 2.7.1.27 | 1598_._176_._peg_._1137 or 1598_._176_._peg_._1511 | -
rxn04132 | H2O + 5-Hydroxyisourate => CO2 + H+ + (R)-Allantoin | cytosol | - | - | -
L-Lactate dehydrogenase (menaquinone) | L-Lactate + Menaquinone 8 => Pyruvate + Menaquinol 8 | cytosol | 1.1.2.3 | 1598_._176_._peg_._1612 or 1598_._176_._peg_._1893 or 1598_._176_._peg_._2219 or 1598_._176_._peg_._435 or 1598_._176_._peg_._629 or 1598_._176_._peg_._713 | -
ATP:viomycin O-phosphotransferase | ATP + Viomycin <=> ADP + H+ + O-Phosphoviomycin | cytosol | 2.7.1.103 | 1598_._176_._peg_._1787 | -
anteisopentadecanoyl-Diacylglycerol kinase | ATP + 1,2-Dianteisopentadecanoyl-sn-glycerol <=> ADP + 1,2-dianteisopentadecanoyl-sn-glycerol 3-phosphate | cytosol | 2.7.1.107 | 1598_._176_._peg_._1787 | -
anteisopentadecanoyl-phosphatidate cytidylyltransferase | CTP + 1,2-dianteisopentadecanoyl-sn-glycerol 3-phosphate <=> PPi + H+ + CDP-1,2-dianteisopentadecanoylglycerol | cytosol | 2.7.7.41 | 1598_._176_._peg_._1633 | -
anteisopentadecanoyl-lipoteichoic acid synthesis (n=24), unlinked, D-alanine substituted | 24 ATP + 24 D-Alanine + Anteisopentadecanoyllipoteichoic acid (n=24), linked, unsubstituted => 24 PPi + 24 AMP + 47 H+ + Anteisopentadecanoyllipoteichoic acid (n=24), linked, D-alanine substituted | cytosol | - | 1598_._176_._peg_._1588 | -
Se-Adenosylselenohomocysteine hydrolase | H2O + Se-Adenosylselenohomocysteine <=> Adenosine + Selenohomocysteine | cytosol | 3.3.1.1 | 1598_._176_._peg_._8 | -
L-Serine hydro-lyase (adding homocysteine) | L-Serine + Selenohomocysteine <=> H2O + Selenocystathionine | cytosol | 4.2.1.22 | 1598_._176_._peg_._1852 | -
Lysophospholipase L2 (2-acylglycerophosphoethanolamine, n-C14:1) | H2O + 2-Acyl-sn-glycero-3-phosphoethanolamine tetradec-7-enoyl => H+ + Glycerophosphoethanolamine + tetradecenoate | cytosol | 3.1.1.5 | 1598_._176_._peg_._1463 | -
ATP:protein-L-histidine N(pi)-phosphotransferase | ATP + Protein histidine <=> ADP + H+ + Protein N-pros-phosphohistidine | cytosol | 2.7.13.1 | 1598_._176_._peg_._2479 | -
FACOAL140(ISO) | ATP + CoA + fa1 => PPi + AMP + fa1coa | cytosol | 6.2.1.3 | 1598_._176_._peg_._1216 | -
isotetradecanoyl-lipoteichoic acid synthesis (n=24), linked, glucose substituted | 24 UDP-glucose + Isotetradecanoyllipoteichoic acid (n=24), linked, unsubstituted <=> 24 UDP + Isotetradecanoyllipoteichoic acid (n=24), linked, glucose substituted | cytosol | 2.4.1.52 | 1598_._176_._peg_._551 | -
rxn06750 | CMP-N-acetylneuraminate + GM2 <=> CMP + H+ + GD2 | cytosol | 2.4.99.8 | 1598_._176_._peg_._2749 | -
PPTT | Isopentenyldiphosphate + pendp => PPi + H+ + all-trans-Hexaprenyl diphosphate | cytosol | 2.5.1.-, 2.5.1.33 | 1598_._176_._peg_._1600 or 1598_._176_._peg_._981 or 1598_._176_._peg_._982 | -
trans-hexaprenyltranstransferase | Isopentenyldiphosphate + all-trans-Hexaprenyl diphosphate => PPi + H+ + all-trans-Heptaprenyl diphosphate | cytosol | 2.5.1.-, 2.5.1.30 | 1598_._176_._peg_._1600 or 1598_._176_._peg_._981 or 1598_._176_._peg_._982 | -
rxn12008 | Isopentenyldiphosphate + all-trans-Heptaprenyl diphosphate => PPi + H+ + Farnesylfarnesylgeraniol | cytosol | 2.5.1.- | - | -
4-methyl-trans-pent-2-enoyl-ACP:NAD+ oxidoreductase (A-specific) | NADH + H+ + 4-methyl-trans-pent-2-enoyl-ACP => NAD + 4-methyl-pentanoyl-ACP | cytosol | 1.3.1.0 | 1598_._176_._peg_._216 | -
12-methyl-trans-tridec-2-enoyl-ACP:NAD+ oxidoreductase (A-specific) | NADH + H+ + 12-methyl-trans-tridec-2-enoyl-ACP => NAD + 12-methyl-tridecanoyl-ACP | cytosol | 1.3.1.0 | 1598_._176_._peg_._216 | -
[Protein]-L-serine epimerase | Protein serine <=> [Protein]-D-serine | cytosol | 5.1.1.16 | 1598_._176_._peg_._2498 | -
FACOAL170(ISO) | ATP + CoA + fa11 => PPi + AMP + fa11coa | cytosol | 6.2.1.3 | 1598_._176_._peg_._1216 | -
CMP-N-acetylneuraminate:alpha-N-acetylneuraminyl-2,3-beta-D-galactoside alpha-2,8-N-acetylneuraminyltransferase | CMP-N-acetylneuraminate + alpha-N-Acetylneuraminyl-2,3-beta-D-galactosyl-R <=> CMP + H+ + alpha-N-Acetylneuraminyl-2,8-alpha-N-acetylneuraminyl-2,3-beta-D- galactosyl-R | cytosol | 2.4.99.8 | 1598_._176_._peg_._2749 | -
Lysophospholipase L1 (2-acylglycerophosphoethanolamine, n-C18:0) (periplasm) | H2O + H+ + L-2-Lysophosphatidylethanolamine => Glycerophosphoethanolamine + ocdca | cytosol | 3.1.1.5 | 1598_._176_._peg_._1463 | -
isohexadecanoyl-lipoteichoic acid synthesis (n=24), linked, glucose substituted | 24 UDP-glucose + Isohexadecanoyllipoteichoic acid (n=24), linked, unsubstituted <=> 24 UDP + Isohexadecanoyllipoteichoic acid (n=24), linked, glucose substituted | cytosol | 2.4.1.52 | 1598_._176_._peg_._551 | -
Lysolecithin 2,3-acylmutase | 3-Lysolecithin <=> 2-Lysolecithin | cytosol | 5.4.1.1 | 1598_._176_._peg_._2643 or 1598_._176_._peg_._833 | -
FACOAL150(ISO) | ATP + CoA + fa3 => PPi + AMP + fa3coa | cytosol | 6.2.1.3 | 1598_._176_._peg_._1216 | -
3-Hydroxy-2-methylpropanoate:NAD+ oxidoreductase | NAD + 3-Hydroxyisobutyrate <=> NADH + H+ + 3-Oxo-2-methylpropanoate | cytosol | 1.1.1.31 | 1598_._176_._peg_._2674 | -
Dihydrolipoamide:NAD+ oxidoreductase | NAD + Dihydrolipoamide <=> NADH + H+ + Lipoamide | cytosol | 1.8.1.4 | 1598_._176_._peg_._1116 or 1598_._176_._peg_._1213 or 1598_._176_._peg_._456 | -
Lysophospholipase L2 (2-acylglycerophosphotidate, n-C14:1) | H2O + 2-tetradec-7-enoyl-sn-glycerol 3-phosphate => 2 H+ + Glycerol-3-phosphate + tetradecenoate | cytosol | 3.1.1.5 | 1598_._176_._peg_._1463 | -
diacylglycerol kinase (n-C12:0) | ATP + 1,2-Diacyl-sn-glycerol didodecanoyl <=> ADP + 1,2-didodecanoyl-sn-glycerol 3-phosphate | cytosol | 2.7.1.107 | 1598_._176_._peg_._1787 | -
CDP-diacylglycerol synthetase (n-C12:0) | CTP + 1,2-didodecanoyl-sn-glycerol 3-phosphate <=> PPi + H+ + CDP-1,2-didodecanoylglycerol | cytosol | 2.7.7.41 | 1598_._176_._peg_._1633 | -
glucosyltransferase III (LPS core synthesis) | UDP-glucose + glucosyl-galactosyl-glucosyl-inner core oligosaccharide lipid A <=> UDP + glucosyl-glucosyl-galactosyl-glucosyl-inner core oligosaccharide lipid A | cytosol | - | 1598_._176_._peg_._2906 | -
8-methyl-trans-non-2-enoyl-ACP:NAD+ oxidoreductase (A-specific) | NADH + H+ + 8-methyl-trans-non-2-enoyl-ACP => NAD + 8-methyl-nonanoyl-ACP | cytosol | 1.3.1.0 | 1598_._176_._peg_._216 | -
Undecaprenyl-diphospho-N-acetylmuramoyl-(N-acetylglucosamine)- | ATP + NH3 + Undecaprenyl-diphospho-N-acetylmuramoyl--N-acetylglucosamine-L-ala-D-glu-meso-2-6-diaminopimeloyl-D-ala-D-ala => ADP + Phosphate + H+ + Undecaprenyl-diphospho-N-acetylmuramoyl-(N-acetylglucosamine)-L-alanyl-D-glutaminyl-meso-2,6-diaminopimeloyl-D-alanyl-D-alanine | cytosol | 6.3.1.2 | 1598_._176_._peg_._2297 | -
adenylate kinase (Inorganic triphosphate) | AMP + Triphosphate <=> ADP + PPi | cytosol | - | 1598_._176_._peg_._104 | -
rxn04133 | H2O + 5-Hydroxyisourate => CO2 + H+ + Allantoin | cytosol | - | - | -
S-Adenosyl-L-methionine:unsaturated-phospholipid methyltransferase (methenylating) | S-Adenosyl-L-methionine + Phospholipid olefinic fatty acid <=> S-Adenosyl-homocysteine + H+ + Phospholipid methylene fatty acid | cytosol | 2.1.1.16 | 1598_._176_._peg_._1332 | -
Acetamide amidohydrolase | H2O + Acetamide => NH3 + Acetate | cytosol | 3.5.1.4 | 1598_._176_._peg_._2409 | -
hydrogen peroxide reductase (thioredoxin) | H2O2 + trdrd => 2 H2O + trdox | cytosol | 1.11.1.- | Thioredoxin or Thioredoxin | -
trans-Octodec-2-enoyl-ACP:NAD+ oxidoreductase (A-specific) | NADH + H+ + trans-Octodec-2-enoyl-ACP => NAD + Octodecanoyl-ACP | cytosol | 1.3.1.0 | 1598_._176_._peg_._216 | -
isotetradecanoyl-Diacylglycerol kinase | ATP + 1,2-Diisotetradecanoyl-sn-glycerol <=> ADP + 1,2-diisotetradecanoyl-sn-glycerol 3-phosphate | cytosol | 2.7.1.107 | 1598_._176_._peg_._1787 | -
isotetradecanoyl-phosphatidate cytidylyltransferase | CTP + 1,2-diisotetradecanoyl-sn-glycerol 3-phosphate <=> PPi + H+ + CDP-1,2-diisotetradecanoylglycerol | cytosol | 2.7.7.41 | 1598_._176_._peg_._1633 | -
rxn06759 | CMP-N-acetylneuraminate + GM1 <=> CMP + H+ + GD1b | cytosol | 2.4.99.8 | 1598_._176_._peg_._2749 | -
diacylglycerol kinase (n-C14:0) | ATP + 1,2-Diacyl-sn-glycerol ditetradecanoyl <=> ADP + 1,2-ditetradecanoyl-sn-glycerol 3-phosphate | cytosol | 2.7.1.107 | 1598_._176_._peg_._1787 | -
CDP-diacylglycerol synthetase (n-C14:0) | CTP + 1,2-ditetradecanoyl-sn-glycerol 3-phosphate <=> PPi + H+ + CDP-1,2-ditetradecanoylglycerol | cytosol | 2.7.7.41 | 1598_._176_._peg_._1633 | -
2-dehydropantoate formaldehyde-lyase (3-methyl-2-oxobutanoate-forming) | 2-Dehydropantoate <=> Formaldehyde + 3-Methyl-2-oxobutanoate | cytosol | 2.1.2.11, 4.1.2.12 | 1598_._176_._peg_._768 | -
formaldehyde:NAD+ oxidoreductase (mycothiol-formylating) | NAD + Formaldehyde + Mycothiol <=> NADH + H+ + S-Formylmycothiol | cytosol | 1.2.1.-, 1.2.1.66 | 1598_._176_._peg_._142 or 1598_._176_._peg_._2033 | -
diacylglycerol kinase (n-C16:1) | ATP + 1,2-Diacyl-sn-glycerol dihexadec-9-enoyl <=> ADP + 1,2-dihexadec-9-enoyl-sn-glycerol 3-phosphate | cytosol | 2.7.1.107 | 1598_._176_._peg_._1787 | -
CDP-diacylglycerol synthetase (n-C16:1) | CTP + 1,2-dihexadec-9-enoyl-sn-glycerol 3-phosphate <=> PPi + H+ + CDP-1,2-dihexadec-9-enoylglycerol | cytosol | 2.7.7.41 | 1598_._176_._peg_._1633 | -
acyl-CoA dehydrogenase (isovaleryl-CoA) | NADH + H+ + Dimethylacryloyl-CoA => NAD + Isovaleryl-CoA | cytosol | 1.3.99.10 | - | -
(S)-2-methylbutanoyl-CoA:oxygen 2,3-oxidoreductase | 2 H2O + 2 Tiglyl-CoA => O2 + 2 2-Methylbutyryl-CoA | cytosol | 1.3.99.2 | - | -
TECA4S | H2O + 30 UDP-glucose + 30 UDP-N-acetyl-D-galactosamine => 30 UDP + 30 H+ + 30 UMP + tcam | cytosol | - | - | -
CDP-glycerol:poly(glycerophosphate) glycerophosphotransferase | 45 CDPglycerol + N-Acetyl-beta-D-mannosaminyl-1,4-N-acetyl-D- glucosaminyldiphosphoundecaprenol => 45 CMP + 45 H+ + Prenol-45n teichoic acid | cytosol | 2.7.8.12 | - | -
Poly(glycerol-phosphate) alpha-glucosyltransferase | 45 UDP-glucose + Prenol-45n teichoic acid <=> 45 UDP + Prenol-45n teichoic acid-glucose substituted | cytosol | 2.4.1.52 | 1598_._176_._peg_._551 | -
D-alanine-poly(phosphoribitol) ligase | 45 ATP + 45 D-Alanine + Prenol-45n teichoic acid => 45 PPi + 45 AMP + 90 H+ + Prenol-45n teichoic acid-alanine substituted | cytosol | 6.1.1.13 | 1598_._176_._peg_._1585 and 1598_._176_._peg_._1586 and 1598_._176_._peg_._1588 | -
2-octaprenylphenol hydroxylase | O2 + 2 2-Octaprenylphenol => 2 2-Octaprenyl-6-hydroxyphenol | cytosol | - | - | -
stearoyl-UDP-glucosyltransferase (monoglucosyl) | UDP-glucose + 1,2-Diacyl-sn-glycerol dioctadecanoyl => UDP + Monoglucosyl-1,2 distearoylglycerol | cytosol | - | - | -
stearoyl-UDP-glucosyltransferase (diglucosyl) | UDP-glucose + Monoglucosyl-1,2 distearoylglycerol => UDP + Diglucosyl-1,2 distearoylglycerol | cytosol | - | - | -
stearoyl-lipoteichoic acid synthesis (n=24), linked, unsubstituted | 24 CDPglycerol + Diglucosyl-1,2 distearoylglycerol => 24 CMP + 24 H+ + Stearoyllipoteichoic acid (n=24), linked, unsubstituted | cytosol | 2.7.8.12 | - | -
stearoyl-lipoteichoic acid synthesis (n=24), linked, glucose substituted | 24 UDP-glucose + Stearoyllipoteichoic acid (n=24), linked, unsubstituted <=> 24 UDP + Stearoyllipoteichoic acid (n=24), linked, glucose substituted | cytosol | 2.4.1.52 | 1598_._176_._peg_._551 | -
stearoyl-lipoteichoic acid synthesis (n=24), unlinked, D-alanine substituted | 24 ATP + 24 D-Alanine + Stearoyllipoteichoic acid (n=24), linked, unsubstituted => 24 PPi + 24 AMP + 48 H+ + Stearoyllipoteichoic acid (n=24), linked, D-alanine substituted | cytosol | - | 1598_._176_._peg_._1588 | -
stearoyl-lipoteichoic acid synthesis (n=24), linked, N-acetylglucosamine substituted | 24 UDP-N-acetylglucosamine + Stearoyllipoteichoic acid (n=24), linked, unsubstituted => 24 UDP + Stearoyllipoteichoic acid (n=24), linked, N-acetyl-D-glucosamine | cytosol | 2.7.8.- | - | -
anteisoheptadecanoyl-UDP-glucosyltransferase (monoglucosyl) | UDP-glucose + 1,2-Dianteisoheptadecanoyl-sn-glycerol => UDP + Monoglucosyl-1,2 dianteisoheptadecanoylglycerol | cytosol | - | - | -
anteisoheptadecanoyl-UDP-glucosyltransferase (diglucosyl) | UDP-glucose + Monoglucosyl-1,2 dianteisoheptadecanoylglycerol => UDP + Diglucosyl-1,2 dianteisoheptadecanoylglycerol | cytosol | - | - | -
anteisoheptadecanoyl-lipoteichoic acid synthesis (n=24), linked, unsubstituted | 24 CDPglycerol + Diglucosyl-1,2 dianteisoheptadecanoylglycerol => 24 CMP + 24 H+ + Anteisoheptadecanoyllipoteichoic acid (n=24), linked, unsubstituted | cytosol | 2.7.8.12 | - | -
anteisoheptadecanoyl-lipoteichoic acid synthesis (n=24), linked, glucose substituted | 24 UDP-glucose + Anteisoheptadecanoyllipoteichoic acid (n=24), linked, unsubstituted <=> 24 UDP + Anteisoheptadecanoyllipoteichoic acid (n=24), linked, glucose substituted | cytosol | 2.4.1.52 | 1598_._176_._peg_._551 | -
anteisoheptadecanoyl-lipoteichoic acid synthesis (n=24), unlinked, D-alanine substituted | 24 ATP + 24 D-Alanine + Anteisoheptadecanoyllipoteichoic acid (n=24), linked, unsubstituted => 24 PPi + 24 AMP + 48 H+ + Anteisoheptadecanoyllipoteichoic acid (n=24), linked, D-alanine substituted | cytosol | - | 1598_._176_._peg_._1588 | -
anteisoheptadecanoyl-lipoteichoic acid synthesis (n=24), linked, N-acetylglucosamine substituted | 24 UDP-N-acetylglucosamine + Anteisoheptadecanoyllipoteichoic acid (n=24), linked, unsubstituted => 24 UDP + Anteisoheptadecanoyllipoteichoic acid (n=24), linked, N-acetyl-D-glucosamine | cytosol | 2.7.8.- | - | -
menaquinone biosynthesis protein-related | 2-Oxoglutarate + H+ + Isochorismate => CO2 + Pyruvate + SHCHC | cytosol | 2.5.1.64, 4.1.1.71, 4.1.3.- | - | -
isoheptadecanoyl-UDP-glucosyltransferase (monoglucosyl) | UDP-glucose + 1,2-Diisoheptadecanoyl-sn-glycerol => UDP + Monoglucosyl-1,2 diisoheptadecanoylglycerol | cytosol | - | - | -
isoheptadecanoyl-UDP-glucosyltransferase (diglucosyl) | UDP-glucose + Monoglucosyl-1,2 diisoheptadecanoylglycerol => UDP + Diglucosyl-1,2 diisoheptadecanoylglycerol | cytosol | - | - | -
isoheptadecanoyl-lipoteichoic acid synthesis (n=24), linked, unsubstituted | 24 CDPglycerol + Diglucosyl-1,2 diisoheptadecanoylglycerol => 24 CMP + 24 H+ + Isoheptadecanoyllipoteichoic acid (n=24), linked, unsubstituted | cytosol | 2.7.8.12 | - | -
isoheptadecanoyl-lipoteichoic acid synthesis (n=24), linked, glucose substituted | 24 UDP-glucose + Isoheptadecanoyllipoteichoic acid (n=24), linked, unsubstituted <=> 24 UDP + Isoheptadecanoyllipoteichoic acid (n=24), linked, glucose substituted | cytosol | 2.4.1.52 | 1598_._176_._peg_._551 | -
isoheptadecanoyl-lipoteichoic acid synthesis (n=24), unlinked, D-alanine substituted | 24 ATP + 24 D-Alanine + Isoheptadecanoyllipoteichoic acid (n=24), linked, unsubstituted => 24 PPi + 24 AMP + 48 H+ + Isoheptadecanoyllipoteichoic acid (n=24), linked, D-alanine substituted | cytosol | - | 1598_._176_._peg_._1588 | -
isoheptadecanoyl-lipoteichoic acid synthesis (n=24), linked, N-acetylglucosamine substituted | 24 UDP-N-acetylglucosamine + Isoheptadecanoyllipoteichoic acid (n=24), linked, unsubstituted => 24 UDP + Isoheptadecanoyllipoteichoic acid (n=24), linked, N-acetyl-D-glucosamine | cytosol | 2.7.8.- | - | -
2-octaprenyl-6-methoxyphenol hydroxylase | O2 + 2-Octaprenyl-6-methoxyphenol => H2O + 2-Octaprenyl-6-methoxy-1,4-benzoquinone | cytosol | - | - | -
biotin-carboxyl-carrier-protein:carbon-dioxide ligase (ADP-forming) | ATP + H2CO3 + Holo-[carboxylase] <=> ADP + Phosphate + H+ + Carboxybiotin-carboxyl-carrier protein | cytosol | 6.3.4.14 | 1598_._176_._peg_._1790 and 1598_._176_._peg_._213 | -
Acetyl-CoA:carbon-dioxide ligase (ADP-forming) | Acetyl-CoA + Carboxybiotin-carboxyl-carrier protein => Malonyl-CoA + Holo-[carboxylase] | cytosol | 6.4.1.2 | 1598_._176_._peg_._214 and 1598_._176_._peg_._215 | -